LPL_RA7 (Devlin-Moyer/macaw): poly(glycerol phosphate) wall teichoic acid biosynthesis
Organism: Lactiplantibacillus plantarum WCFS1
8 reactions and 9 genes.

- ATP + H2O => ADP + H+ + phosphate in the system. poly(glycerol phosphate) teichoic acid transporter (EC 3.6.3.40), encoded by lp_0343.
- UDP-N-acetyl-alpha-D-glucosamine <=> UDP-N-acetyl-alpha-D-mannosamine in the system. UDP-N-acetyl glucosamine 2-epimerase;UDP-N-acetylglucosamine 2-epimerase (EC 5.1.3.14), encoded by lp_1173.
- N-acetyl-alpha-D-glucosaminyldiphospho-ditrans,octacis-undecaprenol + UDP-N-acetyl-alpha-D-mannosamine => ManNAc-GlcNAc-PP-undecaprenol + H+ + UDP in the system. UDP-N-acetylmannosamine transferase;N-acetylglucosaminyldiphosphoundecaprenol N-acetyl-beta-D-mannosaminyltransferase (EC 2.4.1.187), encoded by lp_0564.
- ManNAc-GlcNAc-PP-undecaprenol + CDP-glycerol => CMP + Gro-P-ManNAc-GlcNAc-PP-undecaprenol + H+ in the system. teichoic acid glycerol-phosphate primase (EC 2.7.8.44), encoded by lp_1977.
- di-trans,octa-cis-undecaprenyl phosphate + UDP-N-acetyl-alpha-D-glucosamine => N-acetyl-alpha-D-glucosaminyldiphospho-ditrans,octacis-undecaprenol + UMP in the system. UDP-N-acetylglucosaminemdashundecaprenyl-phosphate N-acetylglucosaminephosphotransferase;undecaprenyl-phosphate N-acetylglucosaminyl 1-phosphate transferase (EC 2.7.8.33), encoded by lp_0730.
- CTP + sn-glycerol 3-phosphate + H+ => CDP-glycerol + diphosphate in the system. glycerol-3-phosphate cytidylyltransferase (EC 2.7.7.39), encoded by lp_0267 or lp_1248.
- ATP + D-alanine + ACP => AMP + D-Ala-DltC + diphosphate in the system. D-alanine--[D-alanyl carrier protein] ligase;D-alanine--[D-alanine carrier protein] ligase, encoded by lp_2019.
- D-Ala-DltC + L-1-PHOSPHATIDYL-GLYCEROL => 1-Phosphatidyl-2-O-D-Ala-Glycerol + ACP in the system. D-alanine carrier protein:PG D-alanyltransferase, encoded by lp_2016.